One subsystem of AGORA2 Streptococcus agalactiae CCUG 49100, a genome-scale metabolic model of Streptococcus agalactiae CCUG 49100, version 2.01: 4 reactions and 1 gene.

reaction | equation | compartment | EC | gene rule | PMID
GD1b synthase | CMP-N-acetyl-beta-neuraminate(2-) + ganglioside GM1 <=> CMP + GD1b + H+ | cytosol | - | SAG0080_RS115570 | -
GD2 synthase | N-Acetyl-D-galactosaminyl-1,4-beta-N-acetylneuraminyl-2,3-alpha-D- galactosyl-1,4-beta-D-glucosylceramide + CMP-N-acetyl-beta-neuraminate(2-) <=> CMP + GD2 + H+ | cytosol | - | SAG0080_RS115570 | -
GQ1 synthase | CMP-N-acetyl-beta-neuraminate(2-) + GT1a <=> CMP + GQ1 + H+ | cytosol | - | SAG0080_RS115570 | -
GT1b synthase | CMP-N-acetyl-beta-neuraminate(2-) + N-acetylneuraminosyl-D-galactosyl-N-acetyl-D-galactosaminyl-(N-acetylneuraminosyl)-D-galactosyl-D-glucosylceramide dianion <=> CMP + GT1b + H+ | cytosol | - | SAG0080_RS115570 | -

Subsystem: O-glycan degradation